One subsystem of 1314.999 (emmamglass/PATHGENN), a genome-scale metabolic model of Streptococcus pyogenes: 12 reactions and 12 genes.
The model file names no subsystems; reactions are grouped by the subsystem or pathway that their identifiers have in BiGG, VMH, KEGG or MetaCyc, so a group may be only a fragment of its pathway.
Identifiers like sda:GGS_0116 are KEGG genes, often of other species, which seem to stand in for this genome's matching genes.

reaction | equation | compartment | EC | gene rule | PMID
Cdp-Me Kinase | 4--cytidine5-diphospho-2-C-methyl-D-erythritol + ATP <=> 2-phospho-4--cytidine5-diphospho-2-C-methyl-D-erythritol + ADP + H+ | cytosol | 2.7.1.148 | sda:GGS_0116 or sdg:SDE12394_00460 or sds:SDEG_0125 | -
(E)-4-hydroxy-3-methylbut-2-en-1-yl diphosphate reductase | 1-Hydroxy-2-methyl-2-butenyl 4-diphosphate + NADH + H+ => H2O + NAD + DMAPP | cytosol | 1.17.1.2 | sth:STH1670 or piv:NCTC13079_00754 | -
Isopentenylpyrophosphate Isomerase | Isopentenyldiphosphate <=> DMAPP | cytosol | 5.3.3.2 | spy:SPy_0879 | -
(2E,6E)-farnesyl diphosphate synthetase | Isopentenyldiphosphate + DMAPP => PPi + H+ + Geranyldiphosphate | cytosol | 2.5.1.1 | spi:MGAS10750_Spy1338 | -
(2E,6E)-farnesyl diphosphate synthase | Geranyldiphosphate + Isopentenyldiphosphate => Farnesyldiphosphate + PPi + H+ | cytosol | 2.5.1.10 | spi:MGAS10750_Spy1338 | -
Trans,Trans-Farnesyl-Diphosphate:Isopentenyl-Diphosphate Farnesyltranstransferase | Isopentenyldiphosphate + Farnesyldiphosphate => Geranylgeranyl diphosphate + PPi + H+ | cytosol | 2.5.1.29 | spi:MGAS10750_Spy1338 | -
(E)-4-hydroxy-3-methylbut-2-en-1-yl diphosphate reductase | NADPH + H+ + 1-Hydroxy-2-methyl-2-butenyl 4-diphosphate => H2O + NADP + Isopentenyldiphosphate | cytosol | 1.17.1.2 | sth:STH1670 or piv:NCTC13079_00754 | -
Di-Trans,Poly-Cis-Decaprenyl-Diphosphate:Isopentenyl-Diphosphate | trans,trans,cis-Geranylgeranyl diphosphate + 7 Isopentenyldiphosphate => 7 PPi + 7 H+ + Bactoprenyl diphosphate | cytosol | 2.5.1.31 | spy:SPy_1965 | -
1-Deoxy-D-xylulose-5-phosphate isomeroreductase | 2-C-methyl-D-erythritol4-phosphate + NADP <=> 1-deoxy-D-xylulose5-phosphate + NADPH + H+ | cytosol | 1.1.1.267 | psim:KR76_10670 | -
Hydroxymethylglutaryl-Coa Reductase | Mevalonic acid + 2 NAD + CoA <=> HMG-CoA + 2 NADH + 2 H+ | cytosol | 1.1.1.88 | spyh:L897_03595 | -
Atp:(R)-5-Phosphomevalonate Phosphotransferase | 5-phosphomevalonate + ATP + H+ <=> ADP + 5-diphosphomevalonate | cytosol | 2.7.4.2 | spi:MGAS10750_Spy0776 | -
Atp:(R)-5-Diphosphomevalonate Carboxy-Lyase (Adding Atp; Isopentenyl-Diphosphate-Forming) | 5-diphosphomevalonate + ATP => Isopentenyldiphosphate + ADP + Phosphate + CO2 | cytosol | 4.1.1.33 | spa:M6_Spy0700 | -

Genes: sda:GGS_0116, sdg:SDE12394_00460, sds:SDEG_0125, spy:SPy_0879, sth:STH1670, piv:NCTC13079_00754, psim:KR76_10670, spa:M6_Spy0700, spyh:L897_03595, spi:MGAS10750_Spy1338, spi:MGAS10750_Spy0776, spy:SPy_1965

Subsystem: Terpenoid backbone biosynthesis